KBase model GCF_000316625.1: Valine, leucine and isoleucine degradation
Organism: Nostoc sp. PCC 7107
5 reactions and 2 genes.
The model file names no subsystems; reactions are grouped by the subsystem or pathway that their identifiers have in BiGG, VMH, KEGG or MetaCyc, so a group may be only a fragment of its pathway.

- 2-Oxoglutarate + L-Isoleucine ⇌ L-Glutamate + 3MOP in the cytosol. L-Isoleucine:2-oxoglutarate aminotransferase (EC 2.6.1.42), encoded by NOS7107_RS18745.
- 2-Oxoglutarate + L-Valine ⇌ L-Glutamate + 3-Methyl-2-oxobutanoate in the cytosol. L-Valine:2-oxoglutarate aminotransferase (EC 2.6.1.42, 2.6.1.6), encoded by NOS7107_RS18745.
- 2-Oxoglutarate + L-Leucine ⇌ L-Glutamate + 4MOP in the cytosol. L-Leucine:2-oxoglutarate aminotransferase (EC 2.6.1.42, 2.6.1.6, 2.6.1.67), encoded by NOS7107_RS18745.
- H2O + Methacrylyl-CoA ⇌ (S)-3-Hydroxyisobutyryl-CoA in the cytosol. (S)-3-Hydroxyisobutyryl-CoA hydro-lyase (EC 4.2.1.17), encoded by NOS7107_RS15940.
- 2-methyl-3-hydroxy-butyryl-CoA ⇌ H2O + Tiglyl-CoA in the cytosol. (2S,3S)-3-Hydroxy-2-methylbutanoyl-CoA hydro-liase (EC 4.2.1.17), encoded by NOS7107_RS15940.

Genes: NOS7107_RS18745, NOS7107_RS15940